EMBL GEMs Dehalococcoides mccartyi CG5: Inorganic Ion Transport and Metabolism
Organism: Dehalococcoides mccartyi CG5
25 reactions and 10 genes.
The model file names no subsystems; reactions are grouped by the subsystem or pathway that their identifiers have in BiGG, VMH, KEGG or MetaCyc, so a group may be only a fragment of its pathway.

1. Fe-enterobactin transport via ABC system (periplasm), EC 3.6.3.34
   ATP [cytosol] + H2O [cytosol] + Fe-enterobactin [periplasm] -> ADP [cytosol] + Fe-enterobactin [cytosol] + H+ [cytosol] + Phosphate [cytosol]

2. Fe-enterobactin reduction (Fe(III)-unloading)
   FADH2 + 2 Fe-enterobactin -> 2 Enterochelin + FAD + 2 Fe2+ + 2 H+  (cytosol)

3. Iron (Fe+2) transport out via proton antiport (periplasm)
   Fe2+ [cytosol] + H+ [periplasm] -> H+ [cytosol] + Fe2+ [periplasm]
   Genes: WP_011308863.1

4. Iron (II) transport via ABC system (periplasm)
   ATP [cytosol] + H2O [cytosol] + Fe2+ [periplasm] -> ADP [cytosol] + Fe2+ [cytosol] + H+ [cytosol] + Phosphate [cytosol]
   Genes: WP_011308640.1 or WP_041344579.1

5. Enterochelin transport (secretion periplasm)
   Enterochelin [periplasm] + H+ [periplasm] -> H+ [cytosol] + Enterochelin [extracellular space]

6. Magnesium (Mg+2) ABC transporter (ubtake, periplasm), EC 3.6.3.2
   ATP [cytosol] + H2O [cytosol] + Magnesium [periplasm] -> ADP [cytosol] + H+ [cytosol] + Magnesium [cytosol] + Phosphate [cytosol]
   Genes: WP_011929068.1

7. Sodium transport out via proton antiport (cytoplasm to periplasm)
   Sodium [cytosol] + H+ [periplasm] -> H+ [cytosol] + Sodium [periplasm]
   Genes: WP_011928999.1

8. Ammonia reversible transport (periplasm)
   Ammonium [periplasm] <-> Ammonium [cytosol]
   Genes: none (spontaneous)

9. Phosphate reversible transport via symport (periplasm)
   H+ [periplasm] + Phosphate [periplasm] <-> H+ [cytosol] + Phosphate [cytosol]
   Genes: WP_011308671.1

10. Salmochelin S4 Fe III transport via ABC system periplasm
   ATP [cytosol] + H2O [cytosol] + Salmochelin-S4-Fe-III [periplasm] -> ADP [cytosol] + H+ [cytosol] + Phosphate [cytosol] + Salmochelin-S4-Fe-III [cytosol]

11. Salmochelin S4 Fe III reduction Fe III unloading
   FADH2 + 2 Salmochelin-S4-Fe-III -> FAD + 2 Fe2+ + 2 H+ + 2 Salmochelin-S4  (cytosol)

12. Salmochelin S4 transport secretion periplasm
   H+ [periplasm] + Salmochelin-S4 [periplasm] -> H+ [cytosol] + Salmochelin-S4 [extracellular space]

13. Cobalt (Co+2) transport out via proton antiport (periplasm)
   Co2+ [cytosol] + H+ [periplasm] -> H+ [cytosol] + Co2+ [periplasm]
   Genes: WP_011308863.1

14. Cobalt transport in via permease (no H+)
   Co2+ [periplasm] -> Co2+ [cytosol]

15. Copper (Cu+2) ABC transporter (periplasm), EC 3.6.3.4
   ATP [cytosol] + Cu2+ [cytosol] + H2O [cytosol] -> ADP [cytosol] + H+ [cytosol] + Phosphate [cytosol] + Cu2+ [periplasm]
   Genes: WP_011309395.1

16. Copper transport in via permease (no H+)
   Cu2+ [periplasm] -> Cu2+ [cytosol]

17. Potassium transport in via proton symport (periplasm)
   H+ [periplasm] + Potassium [periplasm] -> H+ [cytosol] + Potassium [cytosol]
   Genes: WP_011308667.1

18. Potassium transport out via proton antiport (periplasm)
   Potassium [cytosol] + H+ [periplasm] -> H+ [cytosol] + Potassium [periplasm]
   Genes: WP_011310061.1

19. Manganese (Mn+2) transport out via proton antiport (periplasm)
   Mn2+ [cytosol] + H+ [periplasm] -> H+ [cytosol] + Mn2+ [periplasm]
   Genes: WP_011308863.1

20. Manganese transport in via permease (no H+)
   Mn2+ [periplasm] -> Mn2+ [cytosol]

21. Nickle (Ni+2) transport out via proton antiport (periplasm)
   Nickel [cytosol] + H+ [periplasm] -> H+ [cytosol] + Nickel [periplasm]
   Genes: WP_011308863.1

22. Nickel (+2) transport in via permease (no H+)
   Nickel [periplasm] -> Nickel [cytosol]

23. Zinc (Zn+2) ABC transporter, efflux (periplasm), EC 3.6.3.5
   ATP [cytosol] + H2O [cytosol] + Zinc [cytosol] -> ADP [cytosol] + H+ [cytosol] + Phosphate [cytosol] + Zinc [periplasm]
   Genes: WP_080768718.1

24. Zinc transport in via permease (no H+)
   Zinc [periplasm] -> Zinc [cytosol]

25. Zinc (Zn+2) transport out via proton antiport (periplasm)
   Zinc [cytosol] + H+ [periplasm] -> H+ [cytosol] + Zinc [periplasm]
   Genes: WP_011308863.1

Genes: WP_011308863.1, WP_011309395.1, WP_011308640.1, WP_041344579.1, WP_011308667.1, WP_011310061.1, WP_011929068.1, WP_011928999.1, WP_011308671.1, WP_080768718.1